Lactobacillus rossiae DSM 15814 (Tjmoutinho/Lactobacillus): Sphingolipid metabolism
Organism: Furfurilactobacillus rossiae DSM 15814
4 reactions and 3 genes.
The model file names no subsystems; reactions are grouped by the subsystem or pathway that their identifiers have in BiGG, VMH, KEGG or MetaCyc, so a group may be only a fragment of its pathway.

1. beta-D-Galactosyl-1,4-beta-D-glucosylceramide galactohydrolase (rxn11567_c), EC 3.2.1.23
   H2O + LacCer <-> Galactose + Glucocerebroside  (cytosol)
   Genes: 1114972_._3_._peg_._2295

2. beta-D-Galactosyl-1,4-beta-D-glucosylceramide galactohydrolase (rxn02409_c), EC 3.2.1.23
   H2O + LacCer <-> beta D-Galactose + Glucocerebroside  (cytosol)
   Genes: 1114972_._3_._peg_._2295

3. Sphingomyelin cholinephosphohydrolase (rxn01844_c), EC 3.1.4.12
   H2O + Sphingomyelin <-> H+ + Ceramide + Phosphocholine  (cytosol)
   Genes: 1114972_._3_._peg_._2213

4. Acylneuraminyl hydrolase (rxn02821_c), EC 3.2.1.18
   Neu5Ac + Cerebroside <-> H2O + GM4  (cytosol)
   Genes: 1114972_._3_._peg_._432

Genes: 1114972_._3_._peg_._2295, 1114972_._3_._peg_._2213, 1114972_._3_._peg_._432